A KEGG organism pathway
Organism: Brevundimonas albigilva (Prokaryotes > Bacteria > Alphaproteobacteria > Brevundimonas)
Derived from the reference map by orthology, which does not show that the pathway is active here.

Reaction sequence 1 (genes listed for only part of it):
1. GTP => Formamidopyrimidine nucleoside triphosphate. GTP + H2O <=> Formamidopyrimidine nucleoside triphosphate (R00428, EC 3.5.4.16). Catalysed by GTP cyclohydrolase IA: folE (M8231_01630), folE (M8231_10965).
2. Formamidopyrimidine nucleoside triphosphate => 2,5-Diaminopyrimidine nucleoside triphosphate. Formamidopyrimidine nucleoside triphosphate + H2O <=> 2,5-Diaminopyrimidine nucleoside triphosphate + Formate (R05046, EC 3.5.4.16). Catalysed by GTP cyclohydrolase IA: folE.
3. 2,5-Diaminopyrimidine nucleoside triphosphate <=> 2,5-Diamino-6-(5'-triphosphoryl-3',4'-trihydroxy-2'-oxopentyl)-amino-4-oxopyrimidine (R05048, EC 3.5.4.16). Catalysed by GTP cyclohydrolase IA: folE.
4. 2,5-Diamino-6-(5'-triphosphoryl-3',4'-trihydroxy-2'-oxopentyl)-amino-4-oxopyrimidine => 7,8-Dihydroneopterin 3'-triphosphate. 7,8-Dihydroneopterin 3'-triphosphate + H2O <=> 2,5-Diamino-6-(5'-triphosphoryl-3',4'-trihydroxy-2'-oxopentyl)-amino-4-oxopyrimidine (R04639, EC 3.5.4.16). Catalysed by GTP cyclohydrolase IA: folE.
5. 7,8-Dihydroneopterin 3'-triphosphate => Dihydroneopterin phosphate. Reaction R04638. No gene is listed for this step.
6. Dihydroneopterin phosphate => 7,8-Dihydroneopterin. Reaction R04621. No gene is listed for this step.
* Alternative to steps 5-6: 7,8-Dihydroneopterin 3'-triphosphate => 7,8-Dihydroneopterin. 7,8-Dihydroneopterin 3'-triphosphate + 3 H2O <=> 7,8-Dihydroneopterin + 3 Orthophosphate (R04620, EC 3.1.3.1). Catalysed by alkaline phosphatase D: M8231_10200, M8231_12280, family.
7. 7,8-Dihydroneopterin => 6-(Hydroxymethyl)-7,8-dihydropterin. 7,8-Dihydroneopterin <=> Glycolaldehyde + 6-(Hydroxymethyl)-7,8-dihydropterin (R03504, EC 4.1.2.25). Catalysed by 7,8-dihydroneopterin aldolase/epimerase/oxygenase: folB (M8231_02840).
8. 6-(Hydroxymethyl)-7,8-dihydropterin => 6-Hydroxymethyl-7,8-dihydropterin diphosphate. ATP + 6-(Hydroxymethyl)-7,8-dihydropterin <=> AMP + 6-Hydroxymethyl-7,8-dihydropterin diphosphate (R03503, EC 2.7.6.3). Catalysed by 2-amino-4-hydroxy-6-hydroxymethyldihydropteridine diphosphokinase: folK (M8231_07625).
9. From the product of step 7: 6-(Hydroxymethyl)-7,8-dihydropterin => Dihydropteroate. 6-(Hydroxymethyl)-7,8-dihydropterin + 4-Aminobenzoate <=> Dihydropteroate + H2O (R03066, EC 2.5.1.15). Catalysed by dihydropteroate synthase: folP (M8231_14165).
10. From the product of step 8: 6-Hydroxymethyl-7,8-dihydropterin diphosphate => Dihydropteroate. 6-Hydroxymethyl-7,8-dihydropterin diphosphate + 4-Aminobenzoate <=> Diphosphate + Dihydropteroate (R03067, EC 2.5.1.15). Catalysed by dihydropteroate synthase: folP.
11. Dihydropteroate => Dihydrofolate. ATP + Dihydropteroate + L-Glutamate <=> ADP + Orthophosphate + Dihydrofolate (R02237, EC 6.3.2.12, 6.3.2.17). Catalysed by dihydrofolate synthase / folylpolyglutamate synthase: M8231_00635.
12. Dihydrofolate <=> Tetrahydrofolate. Tetrahydrofolate + NAD+ <=> Dihydrofolate + NADH + H+ (R00936, EC 1.5.1.3). Catalysed by dihydrofolate reductase: M8231_06670. Alternatively: Tetrahydrofolate + NADP+ <=> Dihydrofolate + NADPH + H+ (R00939, EC 1.5.1.3). Catalysed by dihydrofolate reductase: M8231_06670.

Reaction sequence 2:
1. UMP <=> UDP. ATP + UMP <=> ADP + UDP (R00158, EC 2.7.4.22). Catalysed by uridylate kinase: pyrH (M8231_06970).
2. UDP <=> UTP. ATP + UDP <=> ADP + UTP (R00156, EC 2.7.4.6). Catalysed by nucleoside-diphosphate kinase: ndk (M8231_05985).
3. UTP => CTP. ATP + UTP + Ammonia <=> ADP + Orthophosphate + CTP (R00571, EC 6.3.4.2). Catalysed by CTP synthase: M8231_07100. Alternatively: ATP + UTP + L-Glutamine + H2O <=> ADP + Orthophosphate + CTP + L-Glutamate (R00573, EC 6.3.4.2). Catalysed by CTP synthase: M8231_07100.
4. CTP <=> CDP. ATP + CDP <=> ADP + CTP (R00570, EC 2.7.4.6). Catalysed by nucleoside-diphosphate kinase: ndk.

Reaction sequence 3:
1. L-Aspartate => Iminoaspartate. L-Aspartate + Oxygen <=> Iminoaspartate + Hydrogen peroxide (R00481, EC 1.4.3.16). Catalysed by L-aspartate oxidase: M8231_05205.
2. Iminoaspartate => Quinolinate. Quinolinate + 2 H2O + Orthophosphate <=> Iminoaspartate + Glycerone phosphate (R04292, EC 2.5.1.72). Catalysed by quinolinate synthase: nadA (M8231_05195).
3. Quinolinate => Nicotinate D-ribonucleotide. Nicotinate D-ribonucleotide + Diphosphate + CO2 <=> Quinolinate + 5-Phospho-alpha-D-ribose 1-diphosphate (R03348, EC 2.4.2.19). Catalysed by nicotinate-nucleotide pyrophosphorylase (carboxylating): nadC (M8231_05210).
4. Nicotinate D-ribonucleotide => Deamino-NAD+. ATP + Nicotinate D-ribonucleotide <=> Diphosphate + Deamino-NAD+ (R03005, EC 2.7.7.18). Catalysed by nicotinate-nucleotide adenylyltransferase: M8231_00370.
5. Deamino-NAD+ => NAD+. ATP + Deamino-NAD+ + L-Glutamine + H2O <=> AMP + Diphosphate + NAD+ + L-Glutamate (R00257, EC 6.3.5.1). Catalysed by NAD+ synthase (glutamine-hydrolysing): M8231_07705.

Reaction sequence 4:
1. Pantothenate => D-4'-Phosphopantothenate. ATP + Pantothenate <=> ADP + D-4'-Phosphopantothenate (R03018, EC 2.7.1.33). Catalysed by type III pantothenate kinase: M8231_06900.
2. D-4'-Phosphopantothenate => (R)-4'-Phosphopantothenoyl-L-cysteine. CTP + D-4'-Phosphopantothenate + L-Cysteine <=> CMP + Diphosphate + (R)-4'-Phosphopantothenoyl-L-cysteine (R04231, EC 6.3.2.5). Catalysed by phosphopantothenoylcysteine decarboxylase / phosphopantothenate---cysteine ligase: coaBC (M8231_13880).
3. (R)-4'-Phosphopantothenoyl-L-cysteine => Pantetheine 4'-phosphate. (R)-4'-Phosphopantothenoyl-L-cysteine <=> Pantetheine 4'-phosphate + CO2 (R03269, EC 4.1.1.36). Catalysed by phosphopantothenoylcysteine decarboxylase / phosphopantothenate---cysteine ligase: coaBC.
4. Pantetheine 4'-phosphate => Dephospho-CoA. ATP + Pantetheine 4'-phosphate <=> Diphosphate + Dephospho-CoA (R03035, EC 2.7.7.3). Catalysed by pantetheine-phosphate adenylyltransferase: coaD (M8231_02580).
5. Dephospho-CoA => CoA. ATP + Dephospho-CoA <=> ADP + CoA (R00130, EC 2.7.1.24). Catalysed by dephospho-CoA kinase: coaE (M8231_15040).

Reaction sequence 5:
1. GTP => (8S)-3',8-Cyclo-7,8-dihydroguanosine 5'-triphosphate. GTP + S-Adenosyl-L-methionine + Reduced acceptor <=> (8S)-3',8-Cyclo-7,8-dihydroguanosine 5'-triphosphate + 5'-Deoxyadenosine + L-Methionine + Acceptor (R09394, EC 4.1.99.22). Catalysed by GTP 3',8-cyclase: moaA (M8231_08680), moaA (M8231_14595).
2. (8S)-3',8-Cyclo-7,8-dihydroguanosine 5'-triphosphate => Precursor Z. (8S)-3',8-Cyclo-7,8-dihydroguanosine 5'-triphosphate + H2O <=> Precursor Z + Diphosphate (R11372, EC 4.6.1.17). Catalysed by cyclic pyranopterin monophosphate synthase: moaC (M8231_08660), moaC (M8231_14575).
3. Precursor Z => Molybdopterin. Precursor Z + 2 Thiocarboxy-[sulfur-carrier protein] <=> Molybdopterin + 2 Sulfur-carrier protein (R09395, EC 2.8.1.12). Catalysed by molybdopterin synthase catalytic subunit: M8231_08670, M8231_14565.
4. Molybdopterin => Adenylated molybdopterin. ATP + Molybdopterin <=> Diphosphate + Adenylated molybdopterin (R09726, EC 2.7.7.75). Catalysed by molybdopterin adenylyltransferase: moaB (M8231_08665), moaB (M8231_14570).
5. Adenylated molybdopterin => Molybdoenzyme molybdenum cofactor. Adenylated molybdopterin + Molybdate <=> Molybdoenzyme molybdenum cofactor + AMP + H2O (R09735, EC 2.10.1.1). Catalysed by molybdopterin molybdotransferase: M8231_08655, M8231_14580.

Reaction sequence 6:
1. IMP => N6-(1,2-Dicarboxyethyl)-AMP. GTP + IMP + L-Aspartate <=> GDP + Orthophosphate + N6-(1,2-Dicarboxyethyl)-AMP (R01135, EC 6.3.4.4). Catalysed by adenylosuccinate synthase: M8231_02250.
2. N6-(1,2-Dicarboxyethyl)-AMP => AMP. N6-(1,2-Dicarboxyethyl)-AMP <=> Fumarate + AMP (R01083, EC 4.3.2.2). Catalysed by adenylosuccinate lyase: purB (M8231_12175).
3. AMP => ADP. ATP + AMP <=> 2 ADP (R00127, EC 2.7.4.3). Catalysed by adenylate kinase: M8231_08070.
4. ADP => ATP. ATP + NDP <=> ADP + Nucleoside triphosphate (R00331, EC 2.7.4.6). Catalysed by nucleoside-diphosphate kinase: ndk.

Reaction sequence 7:
1. Octanoyl-[acp] => [Lipoyl-carrier protein E2]-N6-octanoyl-L-lysine. Octanoyl-[acp] + Lipoyl-carrier protein E2 <=> [Lipoyl-carrier protein E2]-N6-octanoyl-L-lysine + Acyl-carrier protein (R12427, EC 2.3.1.181). Catalysed by lipoyl(octanoyl) transferase: lipB (M8231_05295).
2. [Lipoyl-carrier protein E2]-N6-octanoyl-L-lysine => Enzyme N6-(dihydrolipoyl)lysine. [Lipoyl-carrier protein E2]-N6-octanoyl-L-lysine + [Fe-S] cluster scaffold protein carrying a [4Fe-4S]2+ cluster + 2 S-Adenosyl-L-methionine + 2 Reduced [2Fe-2S] ferredoxin + 8 H+ <=> Enzyme N6-(dihydrolipoyl)lysine + [Fe-S] cluster scaffold protein + 2 Hydrogen sulfide + 4 Fe2+ + 2 L-Methionine + 2 5'-Deoxyadenosine + 2 Oxidized [2Fe-2S] ferredoxin (R12423, EC 2.8.1.8). Catalysed by lipoyl synthase: lipA (M8231_07820).
3. From the substrate of step 1: Octanoyl-[acp] => [Glycine cleavage system H]-N6-octanoyl-L-lysine. Octanoyl-[acp] + Glycine cleavage system H <=> [Glycine cleavage system H]-N6-octanoyl-L-lysine + Acyl-carrier protein (R12428, EC 2.3.1.181). Catalysed by lipoyl(octanoyl) transferase: lipB.
4. [Glycine cleavage system H]-N6-octanoyl-L-lysine => Dihydrolipoylprotein. [Glycine cleavage system H]-N6-octanoyl-L-lysine + [Fe-S] cluster scaffold protein carrying a [4Fe-4S]2+ cluster + 2 S-Adenosyl-L-methionine + 2 Reduced [2Fe-2S] ferredoxin + 8 H+ <=> Dihydrolipoylprotein + [Fe-S] cluster scaffold protein + 2 Hydrogen sulfide + 4 Fe2+ + 2 L-Methionine + 2 5'-Deoxyadenosine + 2 Oxidized [2Fe-2S] ferredoxin (R12424, EC 2.8.1.8). Catalysed by lipoyl synthase: lipA.

Reaction sequence 8:
1. L-Glutamate => gamma-L-Glutamyl-L-cysteine. ATP + L-Glutamate + L-Cysteine <=> ADP + Orthophosphate + gamma-L-Glutamyl-L-cysteine (R00894, EC 6.3.2.2). Catalysed by glutamate---cysteine ligase: M8231_11965.
2. gamma-L-Glutamyl-L-cysteine => Glutathione. ATP + gamma-L-Glutamyl-L-cysteine + Glycine <=> ADP + Orthophosphate + Glutathione (R00497, EC 6.3.2.3). Catalysed by glutathione synthase: gshB (M8231_13700).

Reaction sequence 9 (genes listed for only part of it):
1. GTP => 2,5-Diamino-6-(5-phospho-D-ribosylamino)pyrimidin-4(3H)-one. GTP + 4 H2O <=> Formate + 2,5-Diamino-6-(5-phospho-D-ribosylamino)pyrimidin-4(3H)-one + 2 Orthophosphate (R00425, EC 3.5.4.25). Catalysed by 3,4-dihydroxy 2-butanone 4-phosphate synthase / GTP cyclohydrolase II: ribB (M8231_07450).
2. 2,5-Diamino-6-(5-phospho-D-ribosylamino)pyrimidin-4(3H)-one => 5-Amino-6-(5'-phosphoribosylamino)uracil. 2,5-Diamino-6-(5-phospho-D-ribosylamino)pyrimidin-4(3H)-one + H2O <=> 5-Amino-6-(5'-phosphoribosylamino)uracil + Ammonia (R03459, EC 3.5.4.26). Catalysed by diaminohydroxyphosphoribosylaminopyrimidine deaminase / 5-amino-6-(5-phosphoribosylamino)uracil reductase: M8231_07440, ribD (M8231_12405).
3. 5-Amino-6-(5'-phosphoribosylamino)uracil => 5-Amino-6-(5'-phospho-D-ribitylamino)uracil. 5-Amino-6-(5'-phospho-D-ribitylamino)uracil + NADP+ <=> 5-Amino-6-(5'-phosphoribosylamino)uracil + NADPH + H+ (R03458, EC 1.1.1.193). Catalysed by diaminohydroxyphosphoribosylaminopyrimidine deaminase / 5-amino-6-(5-phosphoribosylamino)uracil reductase: M8231_07440, ribD.
4. 5-Amino-6-(5'-phospho-D-ribitylamino)uracil => 5-Amino-6-(1-D-ribitylamino)uracil. Reaction R07280. No gene is listed for this step.
5. New starting compound: D-Ribulose 5-phosphate => L-3,4-Dihydroxybutan-2-one 4-phosphate. D-Ribulose 5-phosphate <=> L-3,4-Dihydroxybutan-2-one 4-phosphate + Formate (R07281, EC 4.1.99.12). Catalysed by 3,4-dihydroxy 2-butanone 4-phosphate synthase / GTP cyclohydrolase II: ribB.
6. 5-Amino-6-(1-D-ribitylamino)uracil + L-3,4-Dihydroxybutan-2-one 4-phosphate => 6,7-Dimethyl-8-(D-ribityl)lumazine. 5-Amino-6-(1-D-ribitylamino)uracil + L-3,4-Dihydroxybutan-2-one 4-phosphate <=> 6,7-Dimethyl-8-(D-ribityl)lumazine + 2 H2O + Orthophosphate (R04457, EC 2.5.1.78). Catalysed by 6,7-dimethyl-8-ribityllumazine synthase: ribH (M8231_07455).
7. 6,7-Dimethyl-8-(D-ribityl)lumazine => Riboflavin. 2 6,7-Dimethyl-8-(D-ribityl)lumazine <=> Riboflavin + 5-Amino-6-(1-D-ribitylamino)uracil (R00066, EC 2.5.1.9). Catalysed by riboflavin synthase: M8231_07445.
8. Riboflavin => FMN. ATP + Riboflavin <=> ADP + FMN (R00549, EC 2.7.1.26). Catalysed by riboflavin kinase / FMN adenylyltransferase: M8231_09155.
9. FMN => FAD. ATP + FMN <=> Diphosphate + FAD (R00161, EC 2.7.7.2). Catalysed by riboflavin kinase / FMN adenylyltransferase: M8231_09155.

Reaction sequence 10 (genes listed for only part of it):
1. L-Glutamate => L-Glutamyl-tRNA(Glu). tRNA(Glu) + L-Glutamate + ATP <=> L-Glutamyl-tRNA(Glu) + Diphosphate + AMP (R05578, EC 6.1.1.17). Catalysed by glutamyl-tRNA synthetase: gltX (M8231_07045), gltX (M8231_08915).
2. L-Glutamyl-tRNA(Glu) => (S)-4-Amino-5-oxopentanoate. Reaction R04109. No gene is listed for this step.
3. (S)-4-Amino-5-oxopentanoate => 5-Aminolevulinate. Reaction R02272. No gene is listed for this step.
4. 5-Aminolevulinate => Porphobilinogen. 2 5-Aminolevulinate <=> Porphobilinogen + 2 H2O (R00036, EC 4.2.1.24). Catalysed by porphobilinogen synthase: hemB (M8231_07480).
5. Porphobilinogen => Hydroxymethylbilane. 4 Porphobilinogen + H2O <=> Hydroxymethylbilane + 4 Ammonia (R00084, EC 2.5.1.61). Catalysed by hydroxymethylbilane synthase: hemC (M8231_12310).
6. Hydroxymethylbilane => Uroporphyrinogen III. Reaction R03165. No gene is listed for this step.
7. Uroporphyrinogen III => Coproporphyrinogen III. Uroporphyrinogen III <=> Coproporphyrinogen III + 4 CO2 (R03197, EC 4.1.1.37). Catalysed by uroporphyrinogen decarboxylase: hemE (M8231_15060).
8. Coproporphyrinogen III => Protoporphyrinogen IX. Coproporphyrinogen III + Oxygen <=> Protoporphyrinogen IX + 2 CO2 + 2 H2O (R03220, EC 1.3.3.3). Catalysed by coproporphyrinogen III oxidase: hemF (M8231_03335). Alternatively: Coproporphyrinogen III + 2 S-Adenosyl-L-methionine <=> Protoporphyrinogen IX + 2 CO2 + 2 L-Methionine + 2 5'-Deoxyadenosine (R06895, EC 1.3.98.3). Catalysed by oxygen-independent coproporphyrinogen III oxidase: hemN (M8231_03060).
9. Protoporphyrinogen IX => Protoporphyrin. Protoporphyrinogen IX + 3 Acceptor <=> Protoporphyrin + 3 Reduced acceptor (R12605, EC 1.3.99.-). Catalysed by protoporphyrinogen IX oxidase: M8231_15070.
10. Protoporphyrin => Heme. Protoporphyrin + Fe2+ <=> Heme + 2 H+ (R00310, EC 4.98.1.1). Catalysed by protoporphyrin/coproporphyrin ferrochelatase: hemH (M8231_15065).

Reaction sequence 11 (genes listed for only part of it):
1. Malonyl-[acyl-carrier protein] => Malonyl-[acp] methyl ester. Reaction R09543. No gene is listed for this step.
2. Malonyl-[acp] methyl ester => 3-Ketoglutaryl-[acp] methyl ester. Malonyl-[acp] methyl ester + Malonyl-[acyl-carrier protein] <=> 3-Ketoglutaryl-[acp] methyl ester + CO2 + Acyl-carrier protein (R10115, EC 2.3.1.179, 2.3.1.41). Catalysed by 3-oxoacyl-[acyl-carrier-protein] synthase I: fabB (M8231_00750); 3-oxoacyl-[acyl-carrier-protein] synthase II: fabF (M8231_11170).
3. 3-Ketoglutaryl-[acp] methyl ester => 3-Hydroxyglutaryl-[acp] methyl ester. 3-Ketoglutaryl-[acp] methyl ester + NADPH + H+ <=> 3-Hydroxyglutaryl-[acp] methyl ester + NADP+ (R10116, EC 1.1.1.100). Catalysed by 3-oxoacyl-[acyl-carrier protein] reductase: M8231_00940, M8231_03640, M8231_10175, fabG (M8231_11180).
4. 3-Hydroxyglutaryl-[acp] methyl ester => Enoylglutaryl-[acp] methyl ester. 3-Hydroxyglutaryl-[acp] methyl ester <=> Enoylglutaryl-[acp] methyl ester + H2O (R10117, EC 4.2.1.59). Catalysed by 3-hydroxyacyl-[acyl-carrier-protein] dehydratase: fabZ (M8231_07015).
5. Enoylglutaryl-[acp] methyl ester => Glutaryl-[acp] methyl ester. Enoylglutaryl-[acp] methyl ester + NADPH + H+ <=> Glutaryl-[acp] methyl ester + NADP+ (R10118, EC 1.3.1.10). Catalysed by enoyl-[acyl-carrier protein] reductase I: M8231_15925.
6. Glutaryl-[acp] methyl ester => 3-Ketopimeloyl-[acp] methyl ester. Glutaryl-[acp] methyl ester + Malonyl-[acyl-carrier protein] <=> 3-Ketopimeloyl-[acp] methyl ester + CO2 + Acyl-carrier protein (R10119, EC 2.3.1.179, 2.3.1.41). Catalysed by 3-oxoacyl-[acyl-carrier-protein] synthase I: fabB; 3-oxoacyl-[acyl-carrier-protein] synthase II: fabF.
7. 3-Ketopimeloyl-[acp] methyl ester => 3-Hydroxypimeloyl-[acp] methyl ester. 3-Ketopimeloyl-[acp] methyl ester + NADPH + H+ <=> 3-Hydroxypimeloyl-[acp] methyl ester + NADP+ (R10120, EC 1.1.1.100). Catalysed by 3-oxoacyl-[acyl-carrier protein] reductase: M8231_00940, M8231_03640, M8231_10175, fabG.
8. 3-Hydroxypimeloyl-[acp] methyl ester => Enoylpimeloyl-[acp] methyl ester. 3-Hydroxypimeloyl-[acp] methyl ester <=> Enoylpimeloyl-[acp] methyl ester + H2O (R10121, EC 4.2.1.59). Catalysed by 3-hydroxyacyl-[acyl-carrier-protein] dehydratase: fabZ.
9. Enoylpimeloyl-[acp] methyl ester => Pimeloyl-[acyl-carrier protein] methyl ester. Enoylpimeloyl-[acp] methyl ester + NADPH + H+ <=> Pimeloyl-[acyl-carrier protein] methyl ester + NADP+ (R10122, EC 1.3.1.10). Catalysed by enoyl-[acyl-carrier protein] reductase I: M8231_15925.
10. Pimeloyl-[acyl-carrier protein] methyl ester => Pimeloyl-[acyl-carrier protein]. Reaction R09725. No gene is listed for this step.

Reaction sequence 12 (genes listed for only part of it):
1. Chorismate <=> 4-Hydroxybenzoate. Reaction R01302. No gene is listed for this step.
2. 4-Hydroxybenzoate + all-trans-Polyprenyl diphosphate => 4-Hydroxy-3-polyprenylbenzoate. all-trans-Polyprenyl diphosphate + 4-Hydroxybenzoate <=> 4-Hydroxy-3-polyprenylbenzoate + Diphosphate (R05000, EC 2.5.1.39). Catalysed by 4-hydroxybenzoate polyprenyltransferase: M8231_11520.
3. 4-Hydroxy-3-polyprenylbenzoate => 2-Polyprenylphenol. 2-Polyprenylphenol + CO2 <=> 4-Hydroxy-3-polyprenylbenzoate (R04985, EC 4.1.1.98). Catalysed by 4-hydroxy-3-polyprenylbenzoate decarboxylase: M8231_11005; flavin prenyltransferase: M8231_05075.
4. 2-Polyprenylphenol => 2-Polyprenyl-6-hydroxyphenol. Reaction R08768. No gene is listed for this step.
5. 2-Polyprenyl-6-hydroxyphenol => 2-Polyprenyl-6-methoxyphenol. 2-Polyprenyl-6-hydroxyphenol + S-Adenosyl-L-methionine <=> 2-Polyprenyl-6-methoxyphenol + S-Adenosyl-L-homocysteine (R08769, EC 2.1.1.222). Catalysed by 2-polyprenyl-6-hydroxyphenyl methylase / 3-demethylubiquinone-9 3-methyltransferase: ubiG (M8231_14125).
6. 2-Polyprenyl-6-methoxyphenol => 2-Methoxy-6-all-trans-polyprenyl-1,4-benzoquinol. 2-Polyprenyl-6-methoxyphenol + Oxygen <=> 2-Methoxy-6-all-trans-polyprenyl-1,4-benzoquinol + H2O (R12658, EC 1.14.13.-). Catalysed by 2-octaprenyl-6-methoxyphenol hydroxylase: M8231_15165.
7. 2-Methoxy-6-all-trans-polyprenyl-1,4-benzoquinol => 5-Methoxy-2-methyl-3-(all-trans-polyprenyl)benzene-1,4-diol. S-Adenosyl-L-methionine + 2-Methoxy-6-all-trans-polyprenyl-1,4-benzoquinol <=> S-Adenosyl-L-homocysteine + 5-Methoxy-2-methyl-3-(all-trans-polyprenyl)benzene-1,4-diol (R09737, EC 2.1.1.201). Catalysed by demethylmenaquinone methyltransferase / 2-methoxy-6-polyprenyl-1,4-benzoquinol methylase: M8231_00190.
8. 5-Methoxy-2-methyl-3-(all-trans-polyprenyl)benzene-1,4-diol => 3-Demethylubiquinol. 5-Methoxy-2-methyl-3-(all-trans-polyprenyl)benzene-1,4-diol + Reduced acceptor + Oxygen <=> 3-Demethylubiquinol + Acceptor + H2O (R12067, EC 1.14.99.60). Catalysed by 3-demethoxyubiquinol 3-hydroxylase: M8231_00320.
9. 3-Demethylubiquinol => Ubiquinol. S-Adenosyl-L-methionine + 3-Demethylubiquinol <=> S-Adenosyl-L-homocysteine + Ubiquinol (R12657, EC 2.1.1.64). Catalysed by 2-polyprenyl-6-hydroxyphenyl methylase / 3-demethylubiquinone-9 3-methyltransferase: ubiG.

Reaction sequence 13:
1. L-Glutamine => Carbamoyl phosphate. 2 ATP + L-Glutamine + HCO3- + H2O <=> 2 ADP + Orthophosphate + L-Glutamate + Carbamoyl phosphate (R00575, EC 6.3.5.5). Catalysed by carbamoyl-phosphate synthase large subunit: carB (M8231_04855); carbamoyl-phosphate synthase small subunit: carA (M8231_12285).
2. Carbamoyl phosphate => N-Carbamoyl-L-aspartate. Carbamoyl phosphate + L-Aspartate <=> Orthophosphate + N-Carbamoyl-L-aspartate (R01397, EC 2.1.3.2). Catalysed by aspartate carbamoyltransferase catalytic subunit: M8231_05855.
3. N-Carbamoyl-L-aspartate => (S)-Dihydroorotate. (S)-Dihydroorotate + H2O <=> N-Carbamoyl-L-aspartate (R01993, EC 3.5.2.3). Catalysed by dihydroorotase: pyrC (M8231_05850), M8231_10145.
4. (S)-Dihydroorotate => Orotate. (S)-Dihydroorotate + Quinone <=> Orotate + Hydroquinone (R01868, EC 1.3.5.2). Catalysed by dihydroorotate dehydrogenase: M8231_12020.
5. Orotate + 5-Phospho-alpha-D-ribose 1-diphosphate => Orotidine 5'-phosphate. Orotidine 5'-phosphate + Diphosphate <=> Orotate + 5-Phospho-alpha-D-ribose 1-diphosphate (R01870, EC 2.4.2.10). Catalysed by orotate phosphoribosyltransferase: pyrE (M8231_07605).
6. Orotidine 5'-phosphate => UMP. Orotidine 5'-phosphate <=> UMP + CO2 (R00965, EC 4.1.1.23). Catalysed by orotidine-5'-phosphate decarboxylase: pyrF (M8231_13435).

Reaction sequence 14 (genes listed for only part of it):
1. Sulfur-carrier protein => Adenylyl-[sulfur-carrier protein]. Reaction R07459. No gene is listed for this step.
2. Adenylyl-[sulfur-carrier protein] => Thiocarboxy-[sulfur-carrier protein]. Reaction R07461. No gene is listed for this step.
3. New starting compound: Glycine => Iminoglycine. Glycine + Oxygen <=> Iminoglycine + Hydrogen peroxide (R07463, EC 1.4.3.19). Catalysed by glycine oxidase: M8231_06370.
4. 1-Deoxy-D-xylulose 5-phosphate + Iminoglycine + Thiocarboxy-[sulfur-carrier protein] => 2-[(2R,5Z)-2-Carboxy-4-methylthiazol-5(2H)-ylidene]ethyl phosphate. 1-Deoxy-D-xylulose 5-phosphate + Iminoglycine + Thiocarboxy-[sulfur-carrier protein] <=> 2-[(2R,5Z)-2-Carboxy-4-methylthiazol-5(2H)-ylidene]ethyl phosphate + Sulfur-carrier protein + 2 H2O (R10247, EC 2.8.1.10). Catalysed by thiazole synthase: M8231_06105.
5. 2-[(2R,5Z)-2-Carboxy-4-methylthiazol-5(2H)-ylidene]ethyl phosphate => 2-(2-Carboxy-4-methylthiazol-5-yl)ethyl phosphate. Reaction R09977. No gene is listed for this step.
6. New starting compound: Aminoimidazole ribotide => 4-Amino-2-methyl-5-(phosphooxymethyl)pyrimidine. Aminoimidazole ribotide + S-Adenosyl-L-methionine <=> 4-Amino-2-methyl-5-(phosphooxymethyl)pyrimidine + 5'-Deoxyadenosine + L-Methionine + Formate + CO (R03472, EC 4.1.99.17). Catalysed by phosphomethylpyrimidine synthase: thiC (M8231_15280).
7. 4-Amino-2-methyl-5-(phosphooxymethyl)pyrimidine => 4-Amino-5-hydroxymethyl-2-methylpyrimidine diphosphate. ATP + 4-Amino-2-methyl-5-(phosphooxymethyl)pyrimidine <=> ADP + 4-Amino-5-hydroxymethyl-2-methylpyrimidine diphosphate (R04509, EC 2.7.4.7). Catalysed by hydroxymethylpyrimidine/phosphomethylpyrimidine kinase: thiD (M8231_14150).
8. 4-Amino-5-hydroxymethyl-2-methylpyrimidine diphosphate + 2-(2-Carboxy-4-methylthiazol-5-yl)ethyl phosphate => Thiamin monophosphate. 4-Amino-5-hydroxymethyl-2-methylpyrimidine diphosphate + 2-(2-Carboxy-4-methylthiazol-5-yl)ethyl phosphate <=> Thiamin monophosphate + Diphosphate + CO2 (R10712, EC 2.5.1.3). Catalysed by thiamine-phosphate pyrophosphorylase: thiE (M8231_05150), M8231_15145.
9. Thiamin monophosphate => Thiamin diphosphate. ATP + Thiamin monophosphate <=> ADP + Thiamin diphosphate (R00617, EC 2.7.4.16). Catalysed by thiamine-monophosphate kinase: thiL (M8231_07465).

Reaction sequence 15 (genes listed for only part of it):
1. D-Erythrose 4-phosphate <=> 4-Phospho-D-erythronate. Reaction R01825. No gene is listed for this step.
2. 4-Phospho-D-erythronate <=> 2-Oxo-3-hydroxy-4-phosphobutanoate. Reaction R04210. No gene is listed for this step.
3. 2-Oxo-3-hydroxy-4-phosphobutanoate <=> O-Phospho-4-hydroxy-L-threonine. O-Phospho-4-hydroxy-L-threonine + 2-Oxoglutarate <=> 2-Oxo-3-hydroxy-4-phosphobutanoate + L-Glutamate (R05085, EC 2.6.1.52). Catalysed by phosphoserine aminotransferase: M8231_02245.
4. O-Phospho-4-hydroxy-L-threonine => 2-Amino-3-oxo-4-phosphonooxybutyrate. O-Phospho-4-hydroxy-L-threonine + NAD+ <=> 2-Amino-3-oxo-4-phosphonooxybutyrate + NADH + H+ (R05681, EC 1.1.1.262). Catalysed by 4-hydroxythreonine-4-phosphate dehydrogenase: pdxA (M8231_11130).
5. 2-Amino-3-oxo-4-phosphonooxybutyrate => 3-Amino-2-oxopropyl phosphate. 2-Amino-3-oxo-4-phosphonooxybutyrate <=> 3-Amino-2-oxopropyl phosphate + CO2 (R07406, EC 1.1.1.262). Catalysed by 4-hydroxythreonine-4-phosphate dehydrogenase: pdxA.
6. 3-Amino-2-oxopropyl phosphate => Pyridoxine phosphate. 3-Amino-2-oxopropyl phosphate + 1-Deoxy-D-xylulose 5-phosphate <=> Pyridoxine phosphate + Orthophosphate + 2 H2O (R05838, EC 2.6.99.2). Catalysed by pyridoxine 5-phosphate synthase: M8231_07600.
7. Pyridoxine phosphate => Pyridoxal phosphate. Pyridoxine phosphate + Oxygen <=> Hydrogen peroxide + Pyridoxal phosphate (R00278, EC 1.4.3.5). Catalysed by pyridoxamine 5'-phosphate oxidase: pdxH (M8231_08545).

Reaction sequence 16 (genes listed for only part of it):
1. L-Glutamyl-tRNA(Glu) => (S)-4-Amino-5-oxopentanoate. Reaction R04109. No gene is listed for this step.
2. (S)-4-Amino-5-oxopentanoate => 5-Aminolevulinate. Reaction R02272. No gene is listed for this step.
3. 5-Aminolevulinate => Porphobilinogen. Reaction R00036 (hemB), as in step 4 of reaction sequence 10.
4. Porphobilinogen => Hydroxymethylbilane. Reaction R00084 (hemC), as in step 5 of reaction sequence 10.
5. Hydroxymethylbilane => Uroporphyrinogen III. Reaction R03165. No gene is listed for this step.
6. Uroporphyrinogen III => Precorrin 2. 2 S-Adenosyl-L-methionine + Uroporphyrinogen III <=> 2 S-Adenosyl-L-homocysteine + Precorrin 2 (R03194, EC 2.1.1.107). Catalysed by uroporphyrin-III C-methyltransferase / precorrin-2 dehydrogenase / sirohydrochlorin ferrochelatase: cysG (M8231_03365).
7. Precorrin 2 => Sirohydrochlorin. Precorrin 2 + NAD+ <=> Sirohydrochlorin + NADH + H+ (R03947, EC 1.3.1.76). Catalysed by uroporphyrin-III C-methyltransferase / precorrin-2 dehydrogenase / sirohydrochlorin ferrochelatase: cysG.
8. Sirohydrochlorin => Siroheme. Siroheme + 2 H+ <=> Fe2+ + Sirohydrochlorin (R02864, EC 4.99.1.4). Catalysed by uroporphyrin-III C-methyltransferase / precorrin-2 dehydrogenase / sirohydrochlorin ferrochelatase: cysG.

Reaction sequence 17 (genes listed for only part of it):
1. L-Valine <=> 3-Methyl-2-oxobutanoic acid. L-Valine + 2-Oxoglutarate <=> 3-Methyl-2-oxobutanoic acid + L-Glutamate (R01214, EC 2.6.1.42). Catalysed by branched-chain amino acid aminotransferase: M8231_01355, M8231_02320.
2. 3-Methyl-2-oxobutanoic acid => 2-Dehydropantoate. 5,10-Methylenetetrahydrofolate + 3-Methyl-2-oxobutanoic acid + H2O <=> Tetrahydrofolate + 2-Dehydropantoate (R01226, EC 2.1.2.11). Catalysed by 3-methyl-2-oxobutanoate hydroxymethyltransferase: panB (M8231_09330).
3. 2-Dehydropantoate => (R)-Pantoate. Reaction R02472. No gene is listed for this step.
4. New starting compound: L-Aspartate => beta-Alanine. L-Aspartate <=> beta-Alanine + CO2 (R00489, EC 4.1.1.11). Catalysed by aspartate 1-decarboxylase: M8231_11400.
5. (R)-Pantoate + beta-Alanine => Pantothenate. ATP + (R)-Pantoate + beta-Alanine <=> AMP + Diphosphate + Pantothenate (R02473, EC 6.3.2.1). Catalysed by pantoate--beta-alanine ligase: panC (M8231_06285).

Reaction sequence 18 (genes listed for only part of it):
1. Tetrahydrofolate => 5,10-Methylenetetrahydrofolate. 5,10-Methylenetetrahydrofolate + Glycine + H2O <=> Tetrahydrofolate + L-Serine (R00945, EC 2.1.2.1). Catalysed by glycine hydroxymethyltransferase: M8231_07430.
2. 5,10-Methylenetetrahydrofolate <=> 5,10-Methenyltetrahydrofolate. 5,10-Methylenetetrahydrofolate + NADP+ <=> 5,10-Methenyltetrahydrofolate + NADPH (R01220, EC 1.5.1.5). Catalysed by methylenetetrahydrofolate dehydrogenase (NADP+) / methenyltetrahydrofolate cyclohydrolase: M8231_06170.
3. 5,10-Methenyltetrahydrofolate <=> 10-Formyltetrahydrofolate. 5,10-Methenyltetrahydrofolate + H2O <=> 10-Formyltetrahydrofolate + H+ (R01655, EC 3.5.4.9). Catalysed by methylenetetrahydrofolate dehydrogenase (NADP+) / methenyltetrahydrofolate cyclohydrolase: M8231_06170.
4. 10-Formyltetrahydrofolate => Tetrahydrofolate. Reaction R00943. No gene is listed for this step.

Further reactions:
* Hydrogenobyrinate a,c diamide => Cob(II)yrinate a,c diamide. Hydrogenobyrinate a,c diamide + Cobalt ion + ATP + H2O <=> Cob(II)yrinate a,c diamide + Orthophosphate + ADP + H+ (R05227, EC 6.6.1.2). Catalysed by cobaltochelatase CobS: cobS (M8231_03660); cobaltochelatase CobT: cobT (M8231_00825).
* Demethylmenaquinol => Menaquinol. Demethylmenaquinol + S-Adenosyl-L-methionine <=> Menaquinol + S-Adenosyl-L-homocysteine (R09736, EC 2.1.1.163). Catalysed by demethylmenaquinone methyltransferase / 2-methoxy-6-polyprenyl-1,4-benzoquinol methylase: M8231_00190.
* Cob(II)yrinate a,c diamide => Adenosyl cobyrinate a,c diamide. 2 ATP + 2 Cob(II)yrinate a,c diamide + [Reduced NADPH---hemoprotein reductase] <=> 2 Triphosphate + 2 Adenosyl cobyrinate a,c diamide + [Oxidized NADPH---hemoprotein reductase] (R12184, EC 2.5.1.17). Catalysed by cob(I)alamin adenosyltransferase: M8231_15655.
* Coproporphyrin III => Fe-coproporphyrin III. Fe-coproporphyrin III + 2 H+ <=> Coproporphyrin III + Fe2+ (R11329, EC 4.99.1.9). Catalysed by protoporphyrin/coproporphyrin ferrochelatase: hemH.
* L-Tryptophan => L-Formylkynurenine. L-Tryptophan + Oxygen <=> L-Formylkynurenine (R00678, EC 1.13.11.11). Catalysed by tryptophan 2,3-dioxygenase: M8231_13655.
* Glycine => 5-Aminolevulinate. Succinyl-CoA + Glycine <=> 5-Aminolevulinate + CoA + CO2 (R00830, EC 2.3.1.37). Catalysed by 5-aminolevulinate synthase: hemA (M8231_07420).
* D-Glucose 1-phosphate => UDP-glucose. UTP + D-Glucose 1-phosphate <=> Diphosphate + UDP-glucose (R00289, EC 2.7.7.9). Catalysed by UTP--glucose-1-phosphate uridylyltransferase: galU (M8231_00415).
* UDP-glucose => UDP-glucuronate. UDP-glucose + H2O + 2 NAD+ <=> UDP-glucuronate + 2 NADH + 2 H+ (R00286, EC 1.1.1.22). Catalysed by UDPglucose 6-dehydrogenase: M8231_01795.
* L-Gulonate => L-Gulono-1,4-lactone. L-Gulono-1,4-lactone + H2O <=> L-Gulonate (R02933, EC 3.1.1.17). Catalysed by gluconolactonase: M8231_11695.
* Chorismate => 4-Amino-4-deoxychorismate. Chorismate + L-Glutamine <=> 4-Amino-4-deoxychorismate + L-Glutamate (R01716, EC 2.6.1.85). Catalysed by para-aminobenzoate synthetase component I: M8231_15765.
* Phylloquinone => Phylloquinol. Phylloquinone + NADH + H+ <=> Phylloquinol + NAD+ (R03816, EC 1.6.5.2). Catalysed by NAD(P)H dehydrogenase (quinone): wrbA (M8231_07835).
* Heme => Heme O. Heme + H2O + trans,trans-Farnesyl diphosphate <=> Heme O + Diphosphate (R07411, EC 2.5.1.141). Catalysed by heme o synthase: cyoE (M8231_11490).
* Heme O => Heme A. Heme O + H2O + 2 Acceptor <=> Heme A + 2 Reduced acceptor (R07412, EC 1.17.99.9). Catalysed by heme a synthase: M8231_07360.
* GTP => 7,8-Dihydroneopterin 3'-triphosphate. GTP + H2O <=> 7,8-Dihydroneopterin 3'-triphosphate + Formate (R00424, EC 3.5.4.16). Catalysed by GTP cyclohydrolase IA: folE.
* 7,8-Dihydroneopterin 3'-triphosphate => 6-Pyruvoyltetrahydropterin. 7,8-Dihydroneopterin 3'-triphosphate <=> 6-Pyruvoyltetrahydropterin + Triphosphate (R04286, EC 4.2.3.12). Catalysed by 6-pyruvoyltetrahydropterin/6-carboxytetrahydropterin synthase: M8231_03745.
* 4-Methyl-5-(2-phosphooxyethyl)thiazole + 4-Amino-5-hydroxymethyl-2-methylpyrimidine diphosphate => Thiamin monophosphate. 4-Amino-5-hydroxymethyl-2-methylpyrimidine diphosphate + 4-Methyl-5-(2-phosphooxyethyl)thiazole <=> Diphosphate + Thiamin monophosphate (R03223, EC 2.5.1.3). Catalysed by thiamine-phosphate pyrophosphorylase: thiE, M8231_15145.
* Menaquinone => Menaquinol. Menaquinone + H+ + NADH <=> Menaquinol + NAD+ (R02964, EC 1.6.5.2). Catalysed by NAD(P)H dehydrogenase (quinone): wrbA.
* NAD+ => NADP+. ATP + NAD+ <=> ADP + NADP+ (R00104, EC 2.7.1.23). Catalysed by NAD+ kinase: M8231_06395.
* Dihydrofolate <=> Folate. Dihydrofolate + NAD+ <=> Folate + NADH + H+ (R02235, EC 1.5.1.3). Catalysed by dihydrofolate reductase: M8231_06670.
* Folate => Tetrahydrofolate. Tetrahydrofolate + 2 NAD+ <=> Folate + 2 NADH + 2 H+ (R00937, EC 1.5.1.3). Catalysed by dihydrofolate reductase: M8231_06670.
* Tetrahydrofolate <=> THF-L-glutamate. ATP + Tetrahydrofolate + L-Glutamate <=> ADP + Orthophosphate + THF-L-glutamate (R00942, EC 6.3.2.17). Catalysed by dihydrofolate synthase / folylpolyglutamate synthase: M8231_00635.
* Folate => Tetrahydrofolate. Tetrahydrofolate + 2 NADP+ <=> Folate + 2 NADPH + 2 H+ (R00940, EC 1.5.1.3). Catalysed by dihydrofolate reductase: M8231_06670.
* Dihydrofolate <=> Folate. Dihydrofolate + NADP+ <=> Folate + NADPH + H+ (R02236, EC 1.5.1.3). Catalysed by dihydrofolate reductase: M8231_06670.
* UDP-glucuronate <=> UDP-D-galacturonate (R01385, EC 5.1.3.6). Catalysed by UDP-glucuronate 4-epimerase: M8231_01800.
* 4-Amino-5-hydroxymethyl-2-methylpyrimidine => 4-Amino-2-methyl-5-(phosphooxymethyl)pyrimidine. ATP + 4-Amino-5-hydroxymethyl-2-methylpyrimidine <=> ADP + 4-Amino-2-methyl-5-(phosphooxymethyl)pyrimidine (R03471, EC 2.7.1.49). Catalysed by hydroxymethylpyrimidine/phosphomethylpyrimidine kinase: thiD.
* Enzyme N6-(dihydrolipoyl)lysine <=> Enzyme N6-(lipoyl)lysine. Enzyme N6-(dihydrolipoyl)lysine + NAD+ <=> Enzyme N6-(lipoyl)lysine + NADH + H+ (R07618, EC 1.8.1.4). Catalysed by dihydrolipoyl dehydrogenase: lpdA (M8231_04410), lpdA (M8231_07745), lpdA (M8231_12530), lpdA (M8231_13870).
* L-Methionine => S-Adenosyl-L-methionine. Orthophosphate + Diphosphate + S-Adenosyl-L-methionine <=> ATP + L-Methionine + H2O (R00177, EC 2.5.1.6). Catalysed by S-adenosylmethionine synthetase: metK (M8231_12415).
* Nicotinamide => Nicotinate. Nicotinamide + H2O <=> Nicotinate + Ammonia (R01268, EC 3.5.1.19). Catalysed by nicotinamidase/pyrazinamidase: pncA (M8231_09980).
* Nicotinate => Nicotinate D-ribonucleotide. Nicotinate D-ribonucleotide + Diphosphate + ADP + Orthophosphate <=> Nicotinate + 5-Phospho-alpha-D-ribose 1-diphosphate + ATP + H2O + H+ (R01724, EC 6.3.4.21). Catalysed by nicotinate phosphoribosyltransferase: M8231_07950.
* Cob(I)alamin => Cobamide coenzyme. ATP + Cob(I)alamin <=> Triphosphate + Cobamide coenzyme (R01492, EC 2.5.1.17). Catalysed by cob(I)alamin adenosyltransferase: M8231_15655.
* 3-(4-Hydroxyphenyl)pyruvate => Homogentisate. 3-(4-Hydroxyphenyl)pyruvate + Oxygen <=> Homogentisate + CO2 (R02521, EC 1.13.11.27). Catalysed by 4-hydroxyphenylpyruvate dioxygenase: hppD (M8231_00340).
* L-Cysteine => [Enzyme]-S-sulfanylcysteine. [Enzyme]-cysteine + L-Cysteine <=> [Enzyme]-S-sulfanylcysteine + L-Alanine (R07460, EC 2.8.1.7). Catalysed by cysteine desulfurase: M8231_08470.
* 7,8-Dihydrobiopterin => Tetrahydrobiopterin. Tetrahydrobiopterin + NADP+ <=> 7,8-Dihydrobiopterin + NADPH + H+ (R11765, EC 1.5.1.3). Catalysed by dihydrofolate reductase: M8231_06670.
* THF-polyglutamate <=> THF-polyglutamate. ATP + THF-polyglutamate(n) + L-Glutamate <=> ADP + Orthophosphate + THF-polyglutamate(n+1) (R04241, EC 6.3.2.17). Catalysed by dihydrofolate synthase / folylpolyglutamate synthase: M8231_00635.

This pathway is Biosynthesis of cofactors - Brevundimonas albigilva.
KEGG pathway balb01240
Class: Pathway map

Modules complete in this genome:
* Tetrahydrofolate biosynthesis, GTP => THF (M00126)
* Adenine ribonucleotide biosynthesis, IMP => ADP,ATP (M00049)
* Pyrimidine ribonucleotide biosynthesis, UMP => UDP/UTP,CDP/CTP (M00052)
* NAD biosynthesis, aspartate => quinolinate => NAD (M00115)
* Glutathione biosynthesis, glutamate => glutathione (M00118)
* Coenzyme A biosynthesis, pantothenate => CoA (M00120)
* Lipoic acid biosynthesis, plants and bacteria, octanoyl-ACP => dihydrolipoyl-E2/H (M00881)
* Molybdenum cofactor biosynthesis, GTP => molybdenum cofactor (M00880)
